Pathway: Microbial metabolism in diverse environments - Corallococcus exiguus (part 1 of 2)
KEGG pathway cexi01120
Organism: Corallococcus exiguus (Prokaryotes > Bacteria > Myxococcota > Corallococcus)
Projected from a reference pathway through KEGG orthologs, so not all of it need apply to this organism.
Class: Pathway map

[Pentose phosphate pathway (Pentose phosphate cycle) (module M00004, complete in this genome)]
Step 1: beta-D-Glucose 6-phosphate <=> D-Glucono-1,5-lactone 6-phosphate. beta-D-Glucose 6-phosphate + NADP+ <=> D-Glucono-1,5-lactone 6-phosphate + NADPH + H+ (R02736, EC 1.1.1.363, 1.1.1.49). Catalysed by glucose-6-phosphate 1-dehydrogenase: zwf (ACN6A2_12670). Alternatively: beta-D-Glucose 6-phosphate + NAD+ <=> D-Glucono-1,5-lactone 6-phosphate + NADH + H+ (R10907, EC 1.1.1.363). Catalysed by glucose-6-phosphate 1-dehydrogenase: zwf.
Step 2: D-Glucono-1,5-lactone 6-phosphate <=> 6-Phospho-D-gluconate. D-Glucono-1,5-lactone 6-phosphate + H2O <=> 6-Phospho-D-gluconate (R02035, EC 3.1.1.31). Catalysed by 6-phosphogluconolactonase: pgl (ACN6A2_12675).
Step 3: 6-Phospho-D-gluconate <=> D-Ribulose 5-phosphate. 6-Phospho-D-gluconate + NADP+ <=> D-Ribulose 5-phosphate + CO2 + NADPH + H+ (R01528, EC 1.1.1.44). Catalysed by 6-phosphogluconate dehydrogenase: gndA (ACN6A2_12680). Alternatively: 6-Phospho-D-gluconate + NAD+ <=> D-Ribulose 5-phosphate + CO2 + NADH + H+ (R10221, EC 1.1.1.343). Catalysed by 6-phosphogluconate dehydrogenase: gndA.
Step 4: D-Ribulose 5-phosphate <=> D-Xylulose 5-phosphate (R01529, EC 5.1.3.1). Catalysed by ribulose-phosphate 3-epimerase: rpe (ACN6A2_23535).
Step 5: From the product of step 3: D-Ribulose 5-phosphate <=> D-Ribose 5-phosphate. D-Ribose 5-phosphate <=> D-Ribulose 5-phosphate (R01056, EC 5.3.1.6). Catalysed by ribose 5-phosphate isomerase A: rpiA (ACN6A2_24940); ribose 5-phosphate isomerase B: rpiB (ACN6A2_03550).
Step 6: D-Ribose 5-phosphate + D-Xylulose 5-phosphate <=> Sedoheptulose 7-phosphate + D-Glyceraldehyde 3-phosphate. Sedoheptulose 7-phosphate + D-Glyceraldehyde 3-phosphate <=> D-Ribose 5-phosphate + D-Xylulose 5-phosphate (R01641, EC 2.2.1.1). Catalysed by transketolase: ACN6A2_06715, ACN6A2_06720, tkt (ACN6A2_18375), ACN6A2_24255.
Step 7: Sedoheptulose 7-phosphate + D-Glyceraldehyde 3-phosphate <=> D-Erythrose 4-phosphate + D-Fructose 6-phosphate (R08575, EC 2.2.1.2). Catalysed by transaldolase: tal (ACN6A2_24250), fsa (ACN6A2_25755).
Step 8: D-Erythrose 4-phosphate + D-Xylulose 5-phosphate <=> D-Fructose 6-phosphate + D-Glyceraldehyde 3-phosphate. D-Fructose 6-phosphate + D-Glyceraldehyde 3-phosphate <=> D-Erythrose 4-phosphate + D-Xylulose 5-phosphate (R01067, EC 2.2.1.1). Catalysed by transketolase: ACN6A2_06715, ACN6A2_06720, tkt, ACN6A2_24255.
Step 9: D-Fructose 6-phosphate <=> alpha-D-Glucose 6-phosphate. alpha-D-Glucose 6-phosphate <=> D-Fructose 6-phosphate (R13199, EC 5.3.1.9). Catalysed by glucose-6-phosphate isomerase: ACN6A2_20685.
Step 10: alpha-D-Glucose 6-phosphate <=> beta-D-Glucose 6-phosphate (R02739, EC 5.3.1.9). Catalysed by glucose-6-phosphate isomerase: ACN6A2_20685.

[CAM (Crassulacean acid metabolism), dark (module M00168, complete in this genome)]
Step 1: Phosphoenolpyruvate + CO2 <=> Oxaloacetate. Orthophosphate + Oxaloacetate <=> H2O + Phosphoenolpyruvate + CO2 (R00345, EC 4.1.1.31). Catalysed by phosphoenolpyruvate carboxylase: ACN6A2_41405.
Step 2: Oxaloacetate <=> (S)-Malate. (S)-Malate + NAD+ <=> Oxaloacetate + NADH + H+ (R00342, EC 1.1.1.37). Catalysed by malate dehydrogenase: mdh (ACN6A2_40020).

[Reductive pentose phosphate cycle (Calvin cycle) (module M00165, partly present)]
Step 1: CO2 + D-Ribulose 1,5-bisphosphate <=> 3-Phospho-D-glycerate. Reaction R00024. No gene is listed for this step.
Step 2: 3-Phospho-D-glycerate <=> 3-Phospho-D-glyceroyl phosphate. ATP + 3-Phospho-D-glycerate <=> ADP + 3-Phospho-D-glyceroyl phosphate (R01512, EC 2.7.2.3). Catalysed by phosphoglycerate kinase: ACN6A2_32320.
Step 3: 3-Phospho-D-glyceroyl phosphate <=> D-Glyceraldehyde 3-phosphate. D-Glyceraldehyde 3-phosphate + Orthophosphate + NAD+ <=> 3-Phospho-D-glyceroyl phosphate + NADH + H+ (R01061, EC 1.2.1.12). Catalysed by glyceraldehyde 3-phosphate dehydrogenase (phosphorylating): gap (ACN6A2_32315).
Step 4: D-Glyceraldehyde 3-phosphate <=> Glycerone phosphate (R01015, EC 5.3.1.1). Catalysed by triosephosphate isomerase (TIM): tpiA (ACN6A2_32325).
Step 5: D-Glyceraldehyde 3-phosphate + Glycerone phosphate <=> D-Fructose 1,6-bisphosphate. D-Fructose 1,6-bisphosphate <=> Glycerone phosphate + D-Glyceraldehyde 3-phosphate (R01068, EC 4.1.2.13). Catalysed by fructose-bisphosphate aldolase, class I: ACN6A2_34605; fructose-bisphosphate aldolase, class II: ACN6A2_00555; fructose-bisphosphate aldolase, class I: ACN6A2_38900.
Step 6: D-Fructose 1,6-bisphosphate <=> D-Fructose 6-phosphate. D-Fructose 1,6-bisphosphate + H2O <=> D-Fructose 6-phosphate + Orthophosphate (R00762, EC 3.1.3.11). Catalysed by fructose-1,6-bisphosphatase II: glpX (ACN6A2_33895).
Step 7: D-Fructose 6-phosphate + D-Glyceraldehyde 3-phosphate <=> D-Erythrose 4-phosphate + D-Xylulose 5-phosphate. Reaction R01067 (ACN6A2_06715, ACN6A2_06720, tkt, ACN6A2_24255), as in step 8 of module M00004.
Step 8: D-Erythrose 4-phosphate + Glycerone phosphate <=> Sedoheptulose 1,7-bisphosphate. Sedoheptulose 1,7-bisphosphate <=> Glycerone phosphate + D-Erythrose 4-phosphate (R01829, EC 4.1.2.13). Catalysed by fructose-bisphosphate aldolase, class I: ACN6A2_34605; fructose-bisphosphate aldolase, class II: ACN6A2_00555; fructose-bisphosphate aldolase, class I: ACN6A2_38900.
Step 9: From the product of step 7: D-Erythrose 4-phosphate + D-Fructose 6-phosphate <=> Sedoheptulose 7-phosphate + D-Glyceraldehyde 3-phosphate. Reaction R08575 (tal, fsa), as in step 7 of module M00004.
Step 10: From the product of step 8: Sedoheptulose 1,7-bisphosphate <=> Sedoheptulose 7-phosphate. Reaction R01845. No gene is listed for this step.
Step 11: Sedoheptulose 7-phosphate + D-Glyceraldehyde 3-phosphate <=> D-Ribose 5-phosphate + D-Xylulose 5-phosphate. Reaction R01641 (ACN6A2_06715, ACN6A2_06720, tkt, ACN6A2_24255), as in step 6 of module M00004.
Step 12: D-Ribose 5-phosphate <=> D-Ribulose 5-phosphate. Reaction R01056 (rpiA, rpiB), as in step 5 of module M00004.
Step 13: From the product of step 11: D-Xylulose 5-phosphate <=> D-Ribulose 5-phosphate. Reaction R01529 (rpe), as in step 4 of module M00004.
Step 14: D-Ribulose 5-phosphate <=> D-Ribulose 1,5-bisphosphate. Reaction R01523. No gene is listed for this step.

[Reductive citrate cycle (Arnon-Buchanan cycle) (module M00173, partly present)]
Step 1: Acetyl-CoA <=> Pyruvate. Reaction R01196 or R10866. No gene is listed for this step.
Step 2: Pyruvate <=> Phosphoenolpyruvate. ATP + Pyruvate + H2O <=> AMP + Phosphoenolpyruvate + Orthophosphate (R00199, EC 2.7.9.2). Catalysed by pyruvate, water dikinase: ppsA (ACN6A2_24320).
Step 3: Phosphoenolpyruvate <=> Oxaloacetate. Reaction R00345 (ACN6A2_41405), as in step 1 of module M00168.
- Alternative to steps 2-3: Pyruvate <=> Oxaloacetate. ATP + Pyruvate + HCO3- <=> ADP + Orthophosphate + Oxaloacetate (R00344, EC 6.4.1.1). Catalysed by pyruvate carboxylase subunit A: ACN6A2_27785.
Step 4: Oxaloacetate <=> (S)-Malate. Reaction R00342 (mdh), as in step 2 of module M00168.
Step 5: (S)-Malate <=> Fumarate. (S)-Malate <=> Fumarate + H2O (R01082, EC 4.2.1.2). Catalysed by fumarate hydratase, class I: ACN6A2_02905; fumarate hydratase, class II: fumC (ACN6A2_22855).
Step 6: Fumarate <=> Succinate. Quinone + Succinate <=> Hydroquinone + Fumarate (R02164, EC 1.3.5.1). Catalysed by succinate dehydrogenase flavoprotein subunit: sdhA (ACN6A2_40015); succinate dehydrogenase iron-sulfur subunit: sdhB (ACN6A2_40010); succinate dehydrogenase cytochrome b subunit: ACN6A2_12120.
Step 7: Succinate <=> Succinyl-CoA. ATP + Succinate + CoA <=> ADP + Orthophosphate + Succinyl-CoA (R00405, EC 6.2.1.5). Catalysed by succinyl-CoA synthetase alpha subunit: sucD (ACN6A2_40000); succinyl-CoA synthetase beta subunit: sucC (ACN6A2_40005).
Step 8: Succinyl-CoA <=> 2-Oxoglutarate. Reaction R01197. No gene is listed for this step.
Step 9: 2-Oxoglutarate <=> Isocitrate. Isocitrate + NADP+ <=> 2-Oxoglutarate + CO2 + NADPH + H+ (R00267, EC 1.1.1.42). Catalysed by isocitrate dehydrogenase: icd (ACN6A2_40025).
Step 10: Isocitrate <=> cis-Aconitate. Isocitrate <=> cis-Aconitate + H2O (R01900, EC 4.2.1.3). Catalysed by aconitate hydratase A / 2-methylisocitrate dehydratase: acnA (ACN6A2_10935).
Step 11: cis-Aconitate <=> Citrate. Citrate <=> cis-Aconitate + H2O (R01325, EC 4.2.1.3). Catalysed by aconitate hydratase A / 2-methylisocitrate dehydratase: acnA.
Step 12: Citrate <=> (3S)-Citryl-CoA. Reaction R01322. No gene is listed for this step.
Step 13: (3S)-Citryl-CoA <=> Oxaloacetate + Acetyl-CoA. Reaction R00354. No gene is listed for this step.

[Formaldehyde assimilation, serine pathway (module M00346, partly present)]
Step 1: Glycine <=> L-Serine. 5,10-Methylenetetrahydrofolate + Glycine + H2O <=> Tetrahydrofolate + L-Serine (R00945, EC 2.1.2.1). Catalysed by glycine hydroxymethyltransferase: glyA (ACN6A2_03545).
Step 2: L-Serine <=> Hydroxypyruvate. L-Serine + Glyoxylate <=> Hydroxypyruvate + Glycine (R00588, EC 2.6.1.45). Catalysed by alanine-glyoxylate transaminase / serine-glyoxylate transaminase / serine-pyruvate transaminase: ACN6A2_19210.
Step 3: Hydroxypyruvate <=> D-Glycerate. Reaction R01388. No gene is listed for this step.
Step 4: D-Glycerate <=> 2-Phospho-D-glycerate. D-Glycerate + ATP <=> 2-Phospho-D-glycerate + ADP (R08572, EC 2.7.1.165). Catalysed by glycerate 2-kinase: ACN6A2_27885.
Step 5: 2-Phospho-D-glycerate <=> Phosphoenolpyruvate. 2-Phospho-D-glycerate <=> Phosphoenolpyruvate + H2O (R00658, EC 4.2.1.11). Catalysed by enolase 1/2/3: eno (ACN6A2_33915).
Step 6: Phosphoenolpyruvate <=> Oxaloacetate. Reaction R00345 (ACN6A2_41405), as in step 1 of module M00168.
Step 7: Oxaloacetate <=> (S)-Malate. Reaction R00342 (mdh), as in step 2 of module M00168.
Step 8: (S)-Malate <=> L-Malyl-CoA. Reaction R01256. No gene is listed for this step.
Step 9: L-Malyl-CoA <=> Glyoxylate. Reaction R00473. No gene is listed for this step.
Step 10: Glyoxylate <=> Glycine. Reaction R00588 (ACN6A2_19210), as in step 2 of module M00346.

[Further reactions]
- Acetyl-CoA <=> Malonyl-CoA. ATP + Acetyl-CoA + HCO3- <=> ADP + Orthophosphate + Malonyl-CoA (R00742, EC 6.4.1.2). Catalysed by acetyl-CoA carboxylase, biotin carboxylase subunit: ACN6A2_11830, accC (ACN6A2_26890); acetyl-CoA carboxylase carboxyl transferase subunit alpha: ACN6A2_37195; acetyl-CoA carboxylase carboxyl transferase subunit beta: accD (ACN6A2_31910); acetyl-CoA carboxylase biotin carboxyl carrier protein: accB (ACN6A2_26885), ACN6A2_27790.
- 3-Hydroxypropionyl-CoA <=> Propenoyl-CoA. 3-Hydroxypropionyl-CoA <=> Propenoyl-CoA + H2O (R03045, EC 4.2.1.17). Catalysed by 3-hydroxyacyl-CoA dehydrogenase / enoyl-CoA hydratase / 3-hydroxybutyryl-CoA epimerase: fadJ (ACN6A2_06055), ACN6A2_06205.
- Propenoyl-CoA <=> Propanoyl-CoA. Propanoyl-CoA + NADP+ <=> Propenoyl-CoA + NADPH + H+ (R00919, EC 1.3.1.84). Catalysed by acryloyl-coenzyme A reductase: ACN6A2_35800.
- Propanoyl-CoA <=> (S)-Methylmalonyl-CoA. ATP + Propanoyl-CoA + HCO3- <=> ADP + Orthophosphate + (S)-Methylmalonyl-CoA (R01859, EC 6.4.1.3). Catalysed by propionyl-CoA carboxylase beta subunit: ACN6A2_11820.
- (R)-Methylmalonyl-CoA <=> Succinyl-CoA (R00833, EC 5.4.99.2). Catalysed by methylmalonyl-CoA mutase: scpA (ACN6A2_24720), ACN6A2_24725.
- Crotonoyl-CoA <=> (S)-3-Hydroxybutanoyl-CoA. (S)-3-Hydroxybutanoyl-CoA <=> Crotonoyl-CoA + H2O (R03026, EC 4.2.1.17). Catalysed by 3-hydroxyacyl-CoA dehydrogenase / enoyl-CoA hydratase / 3-hydroxybutyryl-CoA epimerase: fadJ, ACN6A2_06205.
- (S)-3-Hydroxybutanoyl-CoA <=> Acetoacetyl-CoA. (S)-3-Hydroxybutanoyl-CoA + NAD+ <=> Acetoacetyl-CoA + NADH + H+ (R01975, EC 1.1.1.35). Catalysed by 3-hydroxyacyl-CoA dehydrogenase / enoyl-CoA hydratase / 3-hydroxybutyryl-CoA epimerase: fadJ, ACN6A2_06205; 3-hydroxyacyl-CoA dehydrogenase: ACN6A2_00115, ACN6A2_05160.
- Acetoacetyl-CoA <=> Acetyl-CoA. 2 Acetyl-CoA <=> CoA + Acetoacetyl-CoA (R00238, EC 2.3.1.16, 2.3.1.9). Catalysed by acetyl-CoA C-acetyltransferase: ACN6A2_06200, ACN6A2_08610, ACN6A2_24420, ACN6A2_38600; acetyl-CoA acyltransferase: ACN6A2_05155, fadI (ACN6A2_06060).
- 2-Hydroxymuconate semialdehyde <=> 2-Hydroxymuconate. 2-Hydroxymuconate semialdehyde + NAD+ + H2O <=> 2-Hydroxymuconate + NADH + H+ (R02762, EC 1.2.1.85). Catalysed by aminomuconate-semialdehyde/2-hydroxymuconate-6-semialdehyde dehydrogenase: ACN6A2_12855.
- 2-Hydroxymuconate <=> gamma-Oxalocrotonate (R03966, EC 5.3.2.6). Catalysed by 4-oxalocrotonate tautomerase: ACN6A2_35445.
- gamma-Oxalocrotonate <=> 2-Hydroxy-2,4-pentadienoate. gamma-Oxalocrotonate <=> 2-Hydroxy-2,4-pentadienoate + CO2 (R02602, EC 4.1.1.77). Catalysed by 2-oxo-3-hexenedioate decarboxylase: ACN6A2_12850.
- 2-Hydroxy-5-methyl-cis,cis-muconic semialdehyde <=> 2-Hydroxy-5-methyl-cis,cis-muconate. 2-Hydroxy-5-methyl-cis,cis-muconic semialdehyde + NAD+ + H2O <=> 2-Hydroxy-5-methyl-cis,cis-muconate + NADH + H+ (R05353, EC 1.2.1.85). Catalysed by aminomuconate-semialdehyde/2-hydroxymuconate-6-semialdehyde dehydrogenase: ACN6A2_12855.
- 2-Hydroxy-5-methyl-cis,cis-muconate <=> 2-Oxo-5-methyl-cis-muconate (R05389, EC 5.3.2.6). Catalysed by 4-oxalocrotonate tautomerase: ACN6A2_35445.
- 2-Oxo-5-methyl-cis-muconate <=> 2-Hydroxy-cis-hex-2,4-dienoate. 2-Oxo-5-methyl-cis-muconate <=> 2-Hydroxy-cis-hex-2,4-dienoate + CO2 (R05374, EC 4.1.1.77). Catalysed by 2-oxo-3-hexenedioate decarboxylase: ACN6A2_12850.
- Acetoacetyl-CoA <=> (R)-3-Hydroxybutanoyl-CoA. (R)-3-Hydroxybutanoyl-CoA + NADP+ <=> Acetoacetyl-CoA + NADPH + H+ (R01977, EC 1.1.1.36). Catalysed by acetoacetyl-CoA reductase: phbB (ACN6A2_34495).
- Oxaloacetate + Acetyl-CoA <=> Citrate. Citrate + CoA <=> Acetyl-CoA + H2O + Oxaloacetate (R00351, EC 2.3.3.1). Catalysed by citrate synthase: ACN6A2_20205, ACN6A2_28975, ACN6A2_40130.
- Isocitrate <=> Oxalosuccinate. Isocitrate + NADP+ <=> Oxalosuccinate + NADPH + H+ (R01899, EC 1.1.1.42). Catalysed by isocitrate dehydrogenase: icd.
- Oxalosuccinate <=> 2-Oxoglutarate. Oxalosuccinate <=> 2-Oxoglutarate + CO2 (R00268, EC 1.1.1.42). Catalysed by isocitrate dehydrogenase: icd.
- 2-Oxoglutarate <=> L-Glutamate. L-Glutamate + NADP+ + H2O <=> 2-Oxoglutarate + Ammonia + NADPH + H+ (R00248, EC 1.4.1.13, 1.4.1.3). Catalysed by glutamate dehydrogenase (NAD(P)+): ACN6A2_26140, ACN6A2_35385; glutamate synthase (NADPH) small chain: ACN6A2_12470.
- 5-Oxopentanoate <=> Glutarate. 5-Oxopentanoate + NAD+ + H2O <=> Glutarate + NADH + H+ (R02401, EC 1.2.1.20). Catalysed by succinate-semialdehyde dehydrogenase / glutarate-semialdehyde dehydrogenase: ACN6A2_14665.
- Glutaryl-CoA <=> Crotonoyl-CoA. Glutaryl-CoA + Electron-transferring flavoprotein <=> Crotonoyl-CoA + Reduced electron-transferring flavoprotein + CO2 (R02488, EC 1.3.8.6). Catalysed by glutaryl-CoA dehydrogenase: ACN6A2_10575.
- trans-3-Hydroxycinnamate <=> trans-2,3-Dihydroxycinnamate. trans-3-Hydroxycinnamate + Oxygen + NADH + H+ <=> trans-2,3-Dihydroxycinnamate + H2O + NAD+ (R06787, EC 1.14.13.127). Catalysed by 3-(3-hydroxy-phenyl)propionate hydroxylase: ACN6A2_40045.
- 4-Methylbenzyl alcohol <=> p-Tolualdehyde. 4-Methylbenzyl alcohol + NAD+ <=> p-Tolualdehyde + NADH + H+ (R05282, EC 1.1.1.90). Catalysed by aryl-alcohol dehydrogenase: ACN6A2_23080.
- 2-Methylbenzyl alcohol <=> 2-Methylbenzaldehyde. 2-Methylbenzyl alcohol + NAD+ <=> 2-Methylbenzaldehyde + NADH + H+ (R05348, EC 1.1.1.90). Catalysed by aryl-alcohol dehydrogenase: ACN6A2_23080.
- 3-Methylbenzyl alcohol <=> 3-Methylbenzaldehyde. 3-Methylbenzyl alcohol + NAD+ <=> 3-Methylbenzaldehyde + NADH + H+ (R05347, EC 1.1.1.90). Catalysed by aryl-alcohol dehydrogenase: ACN6A2_23080.
- Phenylacetic acid <=> Phenylacetyl-CoA. ATP + Phenylacetic acid + CoA <=> AMP + Diphosphate + Phenylacetyl-CoA (R02539, EC 6.2.1.30). Catalysed by phenylacetate-CoA ligase: ACN6A2_19480.
- 5-Carboxy-2-pentenoyl-CoA <=> (3S)-3-Hydroxyadipyl-CoA. 5-Carboxy-2-pentenoyl-CoA + H2O <=> (3S)-3-Hydroxyadipyl-CoA (R06942, EC 4.2.1.17). Catalysed by 3-hydroxyacyl-CoA dehydrogenase / enoyl-CoA hydratase / 3-hydroxybutyryl-CoA epimerase: fadJ, ACN6A2_06205.
- (3S)-3-Hydroxyadipyl-CoA <=> 3-Oxoadipyl-CoA. (3S)-3-Hydroxyadipyl-CoA + NAD+ <=> 3-Oxoadipyl-CoA + NADH + H+ (R06941, EC 1.1.1.157, 1.1.1.35). Catalysed by 3-hydroxybutyryl-CoA dehydrogenase: ACN6A2_23925, ACN6A2_38565; 3-hydroxyacyl-CoA dehydrogenase / enoyl-CoA hydratase / 3-hydroxybutyryl-CoA epimerase: fadJ, ACN6A2_06205.
- 3-Oxoadipyl-CoA <=> Succinyl-CoA. Succinyl-CoA + Acetyl-CoA <=> CoA + 3-Oxoadipyl-CoA (R00829, EC 2.3.1.16). Catalysed by acetyl-CoA acyltransferase: ACN6A2_05155, fadI.
- Acetate <=> Acetyl phosphate. ATP + Acetate <=> ADP + Acetyl phosphate (R00315, EC 2.7.2.1). Catalysed by acetate kinase: ACN6A2_32705.
- Acetate <=> Acetyl-CoA. ATP + Acetate + CoA <=> AMP + Diphosphate + Acetyl-CoA (R00235, EC 6.2.1.1). Catalysed by acetyl-CoA synthetase: ACN6A2_12685, acs (ACN6A2_26240), acs (ACN6A2_30935).
- Formate + Tetrahydrofolate <=> 10-Formyltetrahydrofolate. Tetrahydrofolate + Formate + ATP <=> ADP + Orthophosphate + 10-Formyltetrahydrofolate (R00943, EC 6.3.4.3). Catalysed by formate--tetrahydrofolate ligase: ACN6A2_18840.
- 10-Formyltetrahydrofolate <=> 5,10-Methenyltetrahydrofolate. 5,10-Methenyltetrahydrofolate + H2O <=> 10-Formyltetrahydrofolate + H+ (R01655, EC 3.5.4.9). Catalysed by methylenetetrahydrofolate dehydrogenase (NADP+) / methenyltetrahydrofolate cyclohydrolase: folD (ACN6A2_33345).
- 5,10-Methenyltetrahydrofolate <=> 5,10-Methylenetetrahydrofolate. 5,10-Methylenetetrahydrofolate + NADP+ <=> 5,10-Methenyltetrahydrofolate + NADPH (R01220, EC 1.5.1.5). Catalysed by methylenetetrahydrofolate dehydrogenase (NADP+) / methenyltetrahydrofolate cyclohydrolase: folD.
- 5,10-Methylenetetrahydrofolate <=> 5-Methyltetrahydrofolate. 5-Methyltetrahydrofolate + NAD+ <=> 5,10-Methylenetetrahydrofolate + NADH + H+ (R07168, EC 1.5.1.54). Catalysed by methylenetetrahydrofolate reductase (NADH): metF (ACN6A2_33460).
- (2R)-3-Sulfolactate <=> 3-Sulfopyruvate. (2R)-3-Sulfolactate + NAD+ <=> 3-Sulfopyruvate + NADH + H+ (R07136, EC 1.1.1.37). Catalysed by malate dehydrogenase: mdh.
- L-Aspartate <=> 4-Phospho-L-aspartate. ATP + L-Aspartate <=> ADP + 4-Phospho-L-aspartate (R00480, EC 2.7.2.4). Catalysed by aspartate kinase: ACN6A2_04205, ACN6A2_40815; bifunctional aspartokinase / homoserine dehydrogenase 1: thrA (ACN6A2_17480), ACN6A2_26000.
- 4-Phospho-L-aspartate <=> L-Aspartate 4-semialdehyde. L-Aspartate 4-semialdehyde + Orthophosphate + NADP+ <=> 4-Phospho-L-aspartate + NADPH + H+ (R02291, EC 1.2.1.11). Catalysed by aspartate-semialdehyde dehydrogenase: ACN6A2_30880, asd (ACN6A2_33515).
- Cyclohexane-1-carboxylate <=> Cyclohexane-1-carbonyl-CoA. Cyclohexane-1-carboxylate + CoA + ATP <=> Cyclohexane-1-carbonyl-CoA + AMP + Diphosphate (R05620, EC 6.2.1.-). Catalysed by cyclohexanecarboxylate-CoA ligase: ACN6A2_06725.
- 3-Oxopropanoate <=> Acetyl-CoA. 3-Oxopropanoate + CoA + NAD+ <=> Acetyl-CoA + CO2 + NADH + H+ (R00705, EC 1.2.1.18, 1.2.1.27). Catalysed by malonate-semialdehyde dehydrogenase (acetylating) / methylmalonate-semialdehyde dehydrogenase: mmsA (ACN6A2_17000).
- 3-Oxopropanoate <=> Acetyl-CoA. 3-Oxopropanoate + CoA + NADP+ <=> Acetyl-CoA + CO2 + NADPH + H+ (R00706, EC 1.2.1.18). Catalysed by malonate-semialdehyde dehydrogenase (acetylating) / methylmalonate-semialdehyde dehydrogenase: mmsA.
- D-Fructose 6-phosphate <=> D-Fructose 1,6-bisphosphate. ATP + D-Fructose 6-phosphate <=> ADP + D-Fructose 1,6-bisphosphate (R00756, EC 2.7.1.11). Catalysed by ATP-dependent phosphofructokinase / diphosphate-dependent phosphofructokinase: ACN6A2_23070, ACN6A2_37300.
- Sulfate <=> Adenylyl sulfate. ATP + Sulfate <=> Diphosphate + Adenylyl sulfate (R00529, EC 2.7.7.4). Catalysed by sulfate adenylyltransferase subunit 1: ACN6A2_40670; sulfate adenylyltransferase subunit 2: cysD (ACN6A2_40675).
- Adenylyl sulfate <=> 3'-Phosphoadenylyl sulfate. ATP + Adenylyl sulfate <=> ADP + 3'-Phosphoadenylyl sulfate (R00509, EC 2.7.1.25). Catalysed by adenylylsulfate kinase: cysC (ACN6A2_37110), cysC (ACN6A2_40665).
- 2-Oxo-2,3-dihydrofuran-5-acetate <=> 3-Oxoadipate. 2-Oxo-2,3-dihydrofuran-5-acetate + H2O <=> 3-Oxoadipate (R02991, EC 3.1.1.24). Catalysed by 3-oxoadipate enol-lactonase: ACN6A2_10075, ACN6A2_37400.
- 3-(Methylthio)propanoyl-CoA <=> 3-(Methylthio)acryloyl-CoA. 3-(Methylthio)propanoyl-CoA + Acceptor <=> 3-(Methylthio)acryloyl-CoA + Reduced acceptor (R11130, EC 1.3.99.41). Catalysed by 3-(methylsulfanyl)propanoyl-CoA dehydrogenase: ACN6A2_41905.
- Benzyl alcohol <=> Benzaldehyde. Benzyl alcohol + NAD+ <=> Benzaldehyde + NADH + H+ (R01763, EC 1.1.1.90). Catalysed by aryl-alcohol dehydrogenase: ACN6A2_23080.
- Nitrite <=> Ammonia. Ammonia + 2 H2O + 6 Ferricytochrome c <=> Nitrite + 6 Ferrocytochrome c + 6 H+ (R05712, EC 1.7.2.2). Catalysed by nitrite reductase (cytochrome c-552): ACN6A2_21270; cytochrome c nitrite reductase small subunit: nrfH (ACN6A2_21265).
- (Z)-But-2-ene-1,2,3-tricarboxylate <=> (2S,3R)-3-Hydroxybutane-1,2,3-tricarboxylate. (2S,3R)-3-Hydroxybutane-1,2,3-tricarboxylate <=> (Z)-But-2-ene-1,2,3-tricarboxylate + H2O (R04425, EC 4.2.1.99). Catalysed by aconitate hydratase A / 2-methylisocitrate dehydratase: acnA.
- Acetaldehyde <=> Acetate. Acetaldehyde + NAD+ + H2O <=> Acetate + NADH + H+ (R00710, EC 1.2.1.3). Catalysed by aldehyde dehydrogenase (NAD+): ACN6A2_06210, ACN6A2_14555, ACN6A2_14560, ACN6A2_27610; alcohol / (R,R)-butanediol / aldehyde dehydrogenase: ACN6A2_24300.
- Acetaldehyde <=> Acetate. Acetaldehyde + NADP+ + H2O <=> Acetate + NADPH + H+ (R00711, EC 1.2.1.-). Catalysed by aldehyde dehydrogenase: adh (ACN6A2_14220).
- Glycolate <=> Glyoxylate. Glycolate + Oxygen <=> Glyoxylate + Hydrogen peroxide (R00475, EC 1.1.3.15). Catalysed by glycolate dehydrogenase FAD-linked subunit: ACN6A2_32905, ACN6A2_35010.
- Glycolate <=> Glyoxylate. Glycolate + Acceptor <=> Glyoxylate + Reduced acceptor (R00476, EC 1.1.99.14). Catalysed by glycolate dehydrogenase FAD-linked subunit: ACN6A2_32905, ACN6A2_35010.
- Fumarate + Acetoacetate <=> 4-Fumarylacetoacetate. Acetoacetate + Fumarate <=> 4-Fumarylacetoacetate + H2O (R01364, EC 3.7.1.2). Catalysed by fumarylacetoacetate (FAA) hydrolase: ACN6A2_23190, ACN6A2_28870.
- (S)-Malate <=> Glyoxylate. (S)-Malate + CoA <=> Acetyl-CoA + H2O + Glyoxylate (R00472, EC 2.3.3.9). Catalysed by malate synthase: aceB (ACN6A2_22825).
- Pyruvate <=> Phosphoenolpyruvate. ATP + Pyruvate <=> ADP + Phosphoenolpyruvate (R00200, EC 2.7.1.40). Catalysed by pyruvate kinase: pyk (ACN6A2_23525), pyk (ACN6A2_40150).
- Pyruvate <=> Acetyl-CoA. Pyruvate + CoA + NAD+ <=> Acetyl-CoA + CO2 + NADH + H+ (R00209, EC 1.2.1.104). Catalysed by pyruvate dehydrogenase E1 component subunit alpha: pdhA (ACN6A2_31675); pyruvate dehydrogenase E1 component subunit beta: ACN6A2_31680; dihydrolipoyl dehydrogenase: ACN6A2_28275, lpdA (ACN6A2_36290); pyruvate dehydrogenase E2 component (dihydrolipoyllysine-residue acetyltransferase): ACN6A2_31685, ACN6A2_36345.
- Succinate semialdehyde <=> Succinate. Succinate semialdehyde + NAD+ + H2O <=> Succinate + NADH + H+ (R00713, EC 1.2.1.16). Catalysed by succinate-semialdehyde dehydrogenase / glutarate-semialdehyde dehydrogenase: ACN6A2_14665.
- Succinate semialdehyde <=> Succinate. Succinate semialdehyde + NADP+ + H2O <=> Succinate + NADPH + H+ (R00714, EC 1.2.1.16, 1.2.1.79). Catalysed by succinate-semialdehyde dehydrogenase / glutarate-semialdehyde dehydrogenase: ACN6A2_14665.
- (S)-3-Hydroxybutanoyl-CoA <=> Acetoacetyl-CoA. (S)-3-Hydroxybutanoyl-CoA + NADP+ <=> Acetoacetyl-CoA + NADPH + H+ (R01976, EC 1.1.1.157). Catalysed by 3-hydroxybutyryl-CoA dehydrogenase: ACN6A2_23925, ACN6A2_38565.
- Oxaloacetate <=> Phosphoenolpyruvate. GTP + Oxaloacetate <=> GDP + Phosphoenolpyruvate + CO2 (R00431, EC 4.1.1.32). Catalysed by phosphoenolpyruvate carboxykinase (GTP): ACN6A2_11330.
- Oxaloacetate <=> Phosphoenolpyruvate. ITP + Oxaloacetate <=> IDP + Phosphoenolpyruvate + CO2 (R00726, EC 4.1.1.32). Catalysed by phosphoenolpyruvate carboxykinase (GTP): ACN6A2_11330.
- L-Glutamate <=> L-Glutamine. 2 L-Glutamate + 2 Oxidized ferredoxin <=> L-Glutamine + 2-Oxoglutarate + 2 Reduced ferredoxin + 2 H+ (R00021, EC 1.4.7.1). Catalysed by glutamate synthase (ferredoxin): gltB (ACN6A2_12465).
- L-Glutamate <=> L-Glutamine. 2 L-Glutamate + NADP+ <=> L-Glutamine + 2-Oxoglutarate + NADPH + H+ (R00114, EC 1.4.1.13). Catalysed by glutamate synthase (NADPH) small chain: ACN6A2_12470.
- L-Glutamate <=> 2-Oxoglutarate. L-Glutamate + NAD+ + H2O <=> 2-Oxoglutarate + Ammonia + NADH + H+ (R00243, EC 1.4.1.3). Catalysed by glutamate dehydrogenase (NAD(P)+): ACN6A2_26140, ACN6A2_35385.
- 2-Oxoglutarate <=> Succinyl-CoA. 2-Oxoglutarate + CoA + NAD+ <=> Succinyl-CoA + CO2 + NADH + H+ (R08549, EC 1.2.1.105). Catalysed by 2-oxoglutarate dehydrogenase E1 component: ACN6A2_25300; dihydrolipoyl dehydrogenase: ACN6A2_28275, lpdA; 2-oxoglutarate dehydrogenase E2 component (dihydrolipoamide succinyltransferase): odhB (ACN6A2_25295).
- L-Glutamate <=> L-Glutamyl-tRNA(Glu). tRNA(Glu) + L-Glutamate + ATP <=> L-Glutamyl-tRNA(Glu) + Diphosphate + AMP (R05578, EC 6.1.1.17). Catalysed by glutamyl-tRNA synthetase: gluQRS (ACN6A2_11300), gltX (ACN6A2_31730).
- L-Glutamyl-tRNA(Glu) <=> (S)-4-Amino-5-oxopentanoate. L-Glutamyl-tRNA(Glu) + NADPH + H+ <=> (S)-4-Amino-5-oxopentanoate + tRNA(Glu) + NADP+ (R04109, EC 1.2.1.70). Catalysed by glutamyl-tRNA reductase: hemA (ACN6A2_31615).
- (S)-4-Amino-5-oxopentanoate <=> 5-Aminolevulinate. 5-Aminolevulinate <=> (S)-4-Amino-5-oxopentanoate (R02272, EC 5.4.3.8). Catalysed by glutamate-1-semialdehyde 2,1-aminomutase: hemL (ACN6A2_20115).
- 5-Aminolevulinate <=> Porphobilinogen. 2 5-Aminolevulinate <=> Porphobilinogen + 2 H2O (R00036, EC 4.2.1.24). Catalysed by porphobilinogen synthase: hemB (ACN6A2_36940).
- Porphobilinogen <=> Hydroxymethylbilane. 4 Porphobilinogen + H2O <=> Hydroxymethylbilane + 4 Ammonia (R00084, EC 2.5.1.61). Catalysed by hydroxymethylbilane synthase: hemC (ACN6A2_31620).
- Isocitrate <=> Glyoxylate. Isocitrate <=> Succinate + Glyoxylate (R00479, EC 4.1.3.1). Catalysed by isocitrate/methylisocitrate lyase: aceA (ACN6A2_22820).
- Isocitrate <=> 2-Oxoglutarate. Isocitrate + NAD+ <=> 2-Oxoglutarate + CO2 + NADH + H+ (R00709, EC 1.1.1.41). Catalysed by isocitrate dehydrogenase (NAD+): ACN6A2_23280.
- 3-Phospho-D-glycerate <=> 3-Phosphonooxypyruvate. 3-Phospho-D-glycerate + NAD+ <=> 3-Phosphonooxypyruvate + NADH + H+ (R01513, EC 1.1.1.95). Catalysed by D-3-phosphoglycerate dehydrogenase / 2-oxoglutarate reductase: serA (ACN6A2_23165).
- D-Glyceraldehyde 3-phosphate <=> 3-Phospho-D-glycerate. D-Glyceraldehyde 3-phosphate + NADP+ + H2O <=> 3-Phospho-D-glycerate + NADPH + H+ (R01058, EC 1.2.1.9). Catalysed by glyceraldehyde-3-phosphate dehydrogenase (NADP+): ACN6A2_10115.
